Arginine and proline metabolism in Bittarella massiliensis (ex Durand et al. 2017)
Subsystem of 1720313.0 (lanl/friendlyNets), a genome-scale metabolic model of Bittarella massiliensis (ex Durand et al. 2017). It holds 11 reactions and 9 genes.
The model file names no subsystems; reactions are grouped by the subsystem or pathway that their identifiers have in BiGG, VMH, KEGG or MetaCyc, so a group may be only a fragment of its pathway.

reaction | equation | compartment | EC | gene rule | PMID
ATP:L-glutamate 5-phosphotransferase | L-Glutamate + ATP => L-Glutamyl 5-phosphate + ADP | cytosol | 2.7.2.11 | WP_243148012.1 or WP_161213398.1 | -
L-glutamate-5-semialdehyde:NADP+ 5-oxidoreductase (phosphorylating) | NADPH + H+ + L-Glutamyl 5-phosphate => L-Glutamate5-semialdehyde + NADP + Phosphate | cytosol | 1.2.1.41 | WP_021657938.1 | -
L-glutamate 5-semialdehyde dehydratase (spontaneous) | L-Glutamate5-semialdehyde => H2O + H+ + 1-Pyrroline-5-carboxylate | cytosol | - | - | -
L-Proline:NADP+ 5-oxidoreductase | NADP + L-Proline <=> 1-Pyrroline-5-carboxylate + NADPH + 2 H+ | cytosol | 1.5.1.2 | WP_021660910.1 | -
L-Proline:NAD+ 5-oxidoreductase | NAD + L-Proline <=> NADH + 2 H+ + 1-Pyrroline-5-carboxylate | cytosol | 1.5.1.2 | WP_021660910.1 | -
Acetyl-CoA:L-glutamate N-acetyltransferase | Acetyl-CoA + L-Glutamate => N-Acetyl-L-glutamate + CoA + H+ | cytosol | 2.3.1.1 | WP_021658233.1 or WP_021658180.1 | -
N2-Acetyl-L-ornithine amidohydrolase | N-Acetylornithine + H2O <=> Acetate + Ornithine | cytosol | 3.5.1.14, 3.5.1.16 | WP_021661120.1 | -
N-acetyl-L-citrulline amidohydrolase | N-Acetyl-L-citrulline + H2O <=> Citrulline + Acetate | cytosol | 3.5.1.16 | WP_021661120.1 | -
L-ornithine ammonia-lyase (cyclizing; L-proline-forming) | Ornithine => NH3 + L-Proline | cytosol | 4.3.1.12 | WP_021660616.1 | -
4-Aminobutyraldehyde:NAD+ oxidoreductase | 4-Aminobutanal + H2O + NADP => GABA + NADPH + 2 H+ | cytosol | 1.2.1.3 | WP_021660996.1 | -
4-aminobutanal:NAD+ 1-oxidoreductase | H2O + NAD + 4-Aminobutanal => NADH + 2 H+ + GABA | cytosol | 1.2.1.-, 1.2.1.19, 1.2.1.3 | WP_021660996.1 | -